# Metabolic pathways - Clostridium acetobutylicum ATCC 824 (part 6 of 6)
KEGG pathway cac01100
Organism: Clostridium acetobutylicum ATCC 824 (Prokaryotes > Bacteria > Clostridia > Clostridium)
Genes are placed on KEGG's reference pathway by orthology. The organism may not use every step.

## Further reactions
* Arabinan <=> L-Arabinose. Arabinan + H2O <=> Arabinan + L-Arabinose (R01762, EC 3.2.1.55). Catalysed by arabinoxylan arabinofuranohydrolase: xynD (CA_P0115), CA_P0120.
* Lactose <=> Lactose 6'-phosphate. Protein N(pi)-phospho-L-histidine + Lactose <=> Protein histidine + Lactose 6'-phosphate (R04393, EC 2.7.1.207). Catalysed by lactose PTS system EIIA component: lacF (CA_C2965); lactose PTS system EIICB component: lacE (CA_C2964).
* Lactose 6'-phosphate <=> D-Galactose 6-phosphate. Lactose 6'-phosphate + H2O <=> beta-D-Glucose + D-Galactose 6-phosphate (R03256, EC 3.2.1.85). Catalysed by 6-phospho-beta-galactosidase: lacG (CA_C2963).
* D-Galactose 6-phosphate <=> D-Tagatose 6-phosphate (R03240, EC 5.3.1.26). Catalysed by galactose-6-phosphate isomerase: lacB (CA_C2953), lacA (CA_C2954).
* Raffinose <=> Melibiose. Raffinose + H2O <=> Melibiose + D-Fructose (R02410, EC 3.2.1.26). Catalysed by beta-fructofuranosidase: sacA.
* Stachyose <=> D-Gal alpha 1->6D-Gal alpha 1->6D-Glucose. Stachyose + H2O <=> D-Gal alpha 1->6D-Gal alpha 1->6D-Glucose + D-Fructose (R03635, EC 3.2.1.26). Catalysed by beta-fructofuranosidase: sacA.
* sn-Glycerol 3-phosphate <=> Glycerone phosphate. sn-Glycerol 3-phosphate + NAD+ <=> Glycerone phosphate + NADH + H+ (R00842, EC 1.1.1.94). Catalysed by glycerol-3-phosphate dehydrogenase (NAD(P)+): gpsA (CA_C1712).
* sn-Glycerol 3-phosphate <=> Glycerone phosphate. sn-Glycerol 3-phosphate + NADP+ <=> Glycerone phosphate + NADPH + H+ (R00844, EC 1.1.1.94). Catalysed by glycerol-3-phosphate dehydrogenase (NAD(P)+): gpsA.
* sn-Glycerol 3-phosphate <=> Glycerol. ATP + Glycerol <=> ADP + sn-Glycerol 3-phosphate (R00847, EC 2.7.1.30). Catalysed by glycerol kinase: glpK (CA_C1321).
* sn-Glycerol 3-phosphate <=> Glycerone phosphate. sn-Glycerol 3-phosphate + FAD <=> Glycerone phosphate + FADH2 (R00848, EC 1.1.5.3). Catalysed by glycerol-3-phosphate dehydrogenase: glpA (CA_C1322).
* sn-Glycerol 3-phosphate <=> 1-Acyl-sn-glycerol 3-phosphate. Acyl phosphate + sn-Glycerol 3-phosphate <=> 1-Acyl-sn-glycerol 3-phosphate + Orthophosphate (R12241, EC 2.3.1.275). Catalysed by acyl phosphate:glycerol-3-phosphate acyltransferase: CA_C2500.
* 1,2-Diacyl-sn-glycerol <=> Phosphatidate. ATP + 1,2-Diacyl-sn-glycerol <=> ADP + Phosphatidate (R02240, EC 2.7.1.107). Catalysed by diacylglycerol kinase (ATP): dgkA_pgpB (CA_C1294).
* 1,2-Diacyl-sn-glycerol <=> 3-D-Glucosyl-1,2-diacylglycerol. UDP-glucose + 1,2-Diacyl-sn-glycerol <=> UDP + 3-D-Glucosyl-1,2-diacylglycerol (R02689, EC 2.4.1.315). Catalysed by processive 1,2-diacylglycerol beta-glucosyltransferase: CA_C2897.
* 3-D-Glucosyl-1,2-diacylglycerol <=> Diglucosyldiacylglycerol. 3-D-Glucosyl-1,2-diacylglycerol + UDP-glucose <=> Diglucosyldiacylglycerol + UDP (R04377, EC 2.4.1.315). Catalysed by processive 1,2-diacylglycerol beta-glucosyltransferase: CA_C2897.
* Diglucosyldiacylglycerol <=> Glycerophosphoglycoglycerolipid. Phosphatidylglycerol + Diglucosyldiacylglycerol <=> 1,2-Diacyl-sn-glycerol + Glycerophosphoglycoglycerolipid (R05081, EC 2.7.8.20). Catalysed by lipoteichoic acid synthase: CA_C1434, CA_C2431, CA_C2802.
* 1,2-Diacyl-sn-glycerol <=> 1,2-Diacyl-3-alpha-D-glucosyl-sn-glycerol. UDP-glucose + 1,2-Diacyl-sn-glycerol <=> UDP + 1,2-Diacyl-3-alpha-D-glucosyl-sn-glycerol (R10850, EC 2.4.1.337). Catalysed by 1,2-diacylglycerol 3-alpha-glucosyltransferase: CA_C2536, CA_C3594.
* alpha-Kojibiosyldiacylglycerol <=> Glycerophosphoglycoglycerolipid. Phosphatidylglycerol + alpha-Kojibiosyldiacylglycerol <=> 1,2-Diacyl-sn-glycerol + Glycerophosphoglycoglycerolipid (R10849, EC 2.7.8.20). Catalysed by lipoteichoic acid synthase: CA_C1434, CA_C2431, CA_C2802.
* N-Acetyl-D-glucosamine 6-phosphate <=> D-Glucosamine 6-phosphate. N-Acetyl-D-glucosamine 6-phosphate + H2O <=> D-Glucosamine 6-phosphate + Acetate (R02059, EC 3.5.1.25). Catalysed by N-acetylglucosamine-6-phosphate deacetylase: nagA (CA_C0188).
* N-Acetyl-D-glucosamine 6-phosphate <=> N-Acetylmuramic acid 6-phosphate. (R)-Lactate + N-Acetyl-D-glucosamine 6-phosphate <=> N-Acetylmuramic acid 6-phosphate + H2O (R08555, EC 4.2.1.126). Catalysed by N-acetylmuramic acid 6-phosphate etherase: murQ (CA_C0175).
* N-Acetylmuramate <=> N-Acetylmuramic acid 6-phosphate. ATP + N-Acetylmuramate <=> ADP + N-Acetylmuramic acid 6-phosphate (R13489, EC 2.7.1.-). Catalysed by N-acetylmuramate/N-acetylglucosamine kinase: CA_C0183.
* 4-Deoxy-L-threo-hex-4-enopyranuronate <=> 5-Dehydro-4-deoxy-D-glucuronate (R13196, EC 4.2.99.25). Catalysed by unsaturated pyranuronate lyase: CA_C3376.
* Ethanolamine <=> Acetaldehyde. Ethanolamine <=> Acetaldehyde + Ammonia (R00749, EC 4.3.1.7). Catalysed by ethanolamine ammonia-lyase large subunit: CA_C2718; ethanolamine ammonia-lyase small subunit: CA_C2717.
* CDP-diacylglycerol <=> Phosphatidylglycerophosphate. CDP-diacylglycerol + sn-Glycerol 3-phosphate <=> CMP + Phosphatidylglycerophosphate (R01801, EC 2.7.8.5). Catalysed by CDP-diacylglycerol---glycerol-3-phosphate 3-phosphatidyltransferase: pgsA (CA_C1814).
* CDP-diacylglycerol + Phosphatidylglycerol <=> Cardiolipin. Phosphatidylglycerol + CDP-diacylglycerol <=> Cardiolipin + CMP (R02030, EC 2.7.8.41). Catalysed by cardiolipin synthase (CMP-forming): pgsA (CA_C3596).
* Cardiolipin <=> Phosphatidylglycerol. 2 Phosphatidylglycerol <=> Cardiolipin + Glycerol (R07390, EC 2.7.8.-). Catalysed by cardiolipin synthase A/B: CA_C3316.
* D-Glucose 6-phosphate <=> D-Glucose. ATP + D-Glucose <=> ADP + D-Glucose 6-phosphate (R00299, EC 2.7.1.2). Catalysed by glucokinase: glcK.
* D-Glucose 6-phosphate <=> D-Fructose 6-phosphate (R00771, EC 5.3.1.9). Catalysed by glucose-6-phosphate isomerase: pgi.
* D-Ornithine <=> 5-Amino-2-oxopentanoic acid. D-Ornithine + 2-Oxo acid <=> 5-Amino-2-oxopentanoic acid + D-Amino acid (R02459, EC 2.6.1.21). Catalysed by D-alanine transaminase: CA_C0792.
* Glutathione disulfide <=> Glutathione. Hydrogen peroxide + 2 Glutathione <=> Glutathione disulfide + 2 H2O (R00274, EC 1.11.1.9). Catalysed by glutathione peroxidase: bsaA (CA_C1549), bsaA (CA_C1570), CA_C1571.
* Nitroalkane <=> Nitrite. Ethylnitronate + Oxygen + Reduced FMN <=> Acetaldehyde + Nitrite + FMN + H2O (R00025, EC 1.13.12.16). Catalysed by nitronate monooxygenase: CA_C3580.
* 4-Hydroxy-2-oxoglutarate <=> Glyoxylate. 4-Hydroxy-2-oxoglutarate <=> Pyruvate + Glyoxylate (R00470, EC 4.1.3.42). Catalysed by 2-dehydro-3-deoxyphosphogluconate aldolase / (4S)-4-hydroxy-2-oxoglutarate aldolase: kdgA.
* L-Asparagine <=> L-Aspartate. L-Asparagine + H2O <=> L-Aspartate + Ammonia (R00485, EC 3.5.1.1). Catalysed by L-asparaginase: ansA (CA_C1714).
* L-Asparagine <=> L-Aspartate. ATP + L-Aspartate + L-Glutamine + H2O <=> AMP + Diphosphate + L-Asparagine + L-Glutamate (R00578, EC 6.3.5.4). Catalysed by asparagine synthase (glutamine-hydrolysing): asnB (CA_C2243), CA_C2249.
* ITP <=> IMP. ITP + H2O <=> IMP + Diphosphate (R00720, EC 3.6.1.66). Catalysed by XTP/dITP diphosphohydrolase: CA_C2665.
* Ethanol <=> Acetaldehyde. Ethanol + NAD+ <=> Acetaldehyde + NADH + H+ (R00754, EC 1.1.1.1). Catalysed by S-(hydroxymethyl)glutathione dehydrogenase / alcohol dehydrogenase: CA_C3375; acetaldehyde dehydrogenase / alcohol dehydrogenase: adhe, adhe1.
* Maltose 6'-phosphate <=> D-Glucose 6-phosphate. H2O + Maltose 6'-phosphate <=> D-Glucose + D-Glucose 6-phosphate (R00838, EC 3.2.1.122). Catalysed by maltose-6'-phosphate glucosidase: glvA.
* Dolichyl phosphate D-mannose <=> GDP-mannose + Dolichyl phosphate. GDP-mannose + Dolichyl phosphate <=> GDP + Dolichyl phosphate D-mannose (R01009, EC 2.4.1.83). Catalysed by dolichol-phosphate mannosyltransferase: CA_C1653.
* ADP-ribose <=> D-Ribose 5-phosphate. ADP-ribose + H2O <=> AMP + D-Ribose 5-phosphate (R01054, EC 3.6.1.13, 3.6.1.-). Catalysed by ADP-ribose diphosphatase: CA_C1854.
* Butanal <=> Butanoyl-CoA. Butanal + CoA + NAD+ <=> Butanoyl-CoA + NADH + H+ (R01172, EC 1.2.1.10). Catalysed by acetaldehyde dehydrogenase / alcohol dehydrogenase: adhe, adhe1.
* Butanoylphosphate <=> Butanoyl-CoA. Butanoyl-CoA + Orthophosphate <=> CoA + Butanoylphosphate (R01174, EC 2.3.1.19). Catalysed by phosphate butyryltransferase: ptb (CA_C3076).
* O-Acetyl-L-homoserine <=> L-Homocysteine. O-Acetyl-L-homoserine + Hydrogen sulfide <=> L-Homocysteine + Acetate (R01287, EC 2.5.1.49). Catalysed by O-acetylhomoserine (thiol)-lyase: CA_C0102, cysD.
* 1,4-beta-D-Xylan <=> D-Xylose. D-Xylose + 1,4-beta-D-Xylan <=> 1,4-beta-D-Xylan + H2O (R01433, EC 3.2.1.37). Catalysed by xylan 1,4-beta-xylosidase: xynD (CA_C3452).
* Deoxycytidine <=> dCMP. dCMP + H2O <=> Deoxycytidine + Orthophosphate (R01664, EC 3.1.3.5). Catalysed by 2',3'-cyclic-nucleotide 2'-phosphodiesterase / 3'-nucleotidase / 5'-nucleotidase: CA_C0353.
* Butanoylphosphate <=> Butanoic acid. ATP + Butanoic acid <=> ADP + Butanoylphosphate (R01688, EC 2.7.2.7). Catalysed by butyrate kinase: CA_C1660, buk (CA_C3075).
* Butanoic acid <=> Butanoyl-CoA. Butanoyl-CoA + Acetate <=> Butanoic acid + Acetyl-CoA (R01179, EC 2.8.3.8). Catalysed by acetate CoA/acetoacetate CoA-transferase alpha subunit: ctfa; acetate CoA/acetoacetate CoA-transferase beta subunit: ctfb.
* (R)-S-Lactoylglutathione <=> (R)-Lactate. (R)-S-Lactoylglutathione + H2O <=> Glutathione + (R)-Lactate (R01736, EC 3.1.2.6). Catalysed by hydroxyacylglutathione hydrolase: CA_C2272.
* O-Acetyl-L-homoserine <=> L-Homoserine. Acetyl-CoA + L-Homoserine <=> CoA + O-Acetyl-L-homoserine (R01776, EC 2.3.1.31). Catalysed by homoserine O-succinyltransferase/O-acetyltransferase: metB.
* O-Acetyl-L-homoserine <=> L-Homocysteine. O-Acetyl-L-homoserine + Thiosulfate + Thioredoxin + H+ <=> L-Homocysteine + Sulfite + Thioredoxin disulfide + Acetate (R02026). Catalysed by cystathionine gamma-synthase: CA_C0390; O-acetylhomoserine (thiol)-lyase: CA_C0102, cysD.
* D-Mannitol 1-phosphate <=> D-Fructose 6-phosphate. D-Mannitol 1-phosphate + NAD+ <=> D-Fructose 6-phosphate + NADH + H+ (R00758, EC 1.1.1.17). Catalysed by mannitol-1-phosphate 5-dehydrogenase: MtlD (CA_C0157).
* (S)-Lactaldehyde <=> Methylglyoxal. (S)-Lactaldehyde + NADP+ <=> Methylglyoxal + NADPH + H+ (R02260, EC 1.1.1.283). Catalysed by methylglyoxal/glyoxal reductase: CA_C1958.
* Nicotinamide-beta-riboside <=> Nicotinamide. Nicotinamide-beta-riboside + Orthophosphate <=> Nicotinamide + alpha-D-Ribose 1-phosphate (R02294, EC 2.4.2.1). Catalysed by purine-nucleoside phosphorylase: deoD.
* Nicotinamide-beta-riboside <=> Nicotinamide D-ribonucleotide. Nicotinamide D-ribonucleotide + H2O <=> Nicotinamide-beta-riboside + Orthophosphate (R02323, EC 3.1.3.5). Catalysed by 2',3'-cyclic-nucleotide 2'-phosphodiesterase / 3'-nucleotidase / 5'-nucleotidase: CA_C0353.
* Nicotinamide D-ribonucleotide <=> NAD+. NAD+ + H2O <=> AMP + Nicotinamide D-ribonucleotide (R00103, EC 3.6.1.22). Catalysed by NAD+ diphosphatase: CA_C0145, CA_C3396.
* Nicotinamide D-ribonucleotide <=> NAD+. ATP + Nicotinamide D-ribonucleotide <=> Diphosphate + NAD+ (R00137, EC 2.7.7.18). Catalysed by nicotinate-nucleotide adenylyltransferase: nadD.
* Deoxycytidine <=> Deoxyuridine. Deoxycytidine + H2O <=> Deoxyuridine + Ammonia (R02485, EC 3.5.4.5). Catalysed by cytidine deaminase: CA_C1544, CA_C2609.
* Deoxyuridine <=> dUMP. ATP + Deoxyuridine <=> ADP + dUMP (R02099, EC 2.7.1.21). Catalysed by thymidine kinase: tdk.
* Deoxyuridine <=> dUMP. dUMP + H2O <=> Deoxyuridine + Orthophosphate (R02102, EC 3.1.3.5). Catalysed by 2',3'-cyclic-nucleotide 2'-phosphodiesterase / 3'-nucleotidase / 5'-nucleotidase: CA_C0353.
* Deoxyuridine <=> Uracil. Deoxyuridine + Orthophosphate <=> Uracil + 2-Deoxy-D-ribose 1-phosphate (R02484, EC 2.4.2.2, 2.4.2.1). Catalysed by pyrimidine-nucleoside phosphorylase: deoA; purine-nucleoside phosphorylase: deoD.
* Mannitol <=> D-Mannitol 1-phosphate. Protein N(pi)-phospho-L-histidine + Mannitol <=> Protein histidine + D-Mannitol 1-phosphate (R02704, EC 2.7.1.197). Catalysed by mannitol PTS system EIIA component: MltF (CA_C0156); mannitol PTS system EIICBA or EIICB component: MtlA (CA_C0154).
* beta-D-Fructose 6-phosphate <=> alpha-D-Glucose 6-phosphate. alpha-D-Glucose 6-phosphate <=> beta-D-Fructose 6-phosphate (R02740, EC 5.3.1.9). Catalysed by glucose-6-phosphate isomerase: pgi.
* 2-Deoxy-D-ribose 1-phosphate <=> 2-Deoxy-D-ribose 5-phosphate (R02749, EC 5.4.2.7). Catalysed by phosphopentomutase: deoB.
* 2-Deoxy-D-ribose 5-phosphate <=> D-Glyceraldehyde 3-phosphate. 2-Deoxy-D-ribose 5-phosphate <=> D-Glyceraldehyde 3-phosphate + Acetaldehyde (R01066, EC 4.1.2.4). Catalysed by deoxyribose-phosphate aldolase: deoC (CA_C1545).
* 3-Oxoacyl-[acyl-carrier protein] <=> (3R)-3-Hydroxyacyl-[acyl-carrier protein]. (3R)-3-Hydroxyacyl-[acyl-carrier protein] + NADP+ <=> 3-Oxoacyl-[acyl-carrier protein] + NADPH + H+ (R02767, EC 1.1.1.100). Catalysed by 3-oxoacyl-[acyl-carrier protein] reductase: fabG.
* (3R)-3-Hydroxyacyl-[acyl-carrier protein] <=> trans-2,3-Dehydroacyl-[acyl-carrier protein]. (3R)-3-Hydroxyacyl-[acyl-carrier protein] <=> trans-2,3-Dehydroacyl-[acyl-carrier protein] + H2O (R10208, EC 4.2.1.59). Catalysed by 3-hydroxyacyl-[acyl-carrier-protein] dehydratase: fabZ.
* UDP-N-acetylmuramoyl-L-alanine <=> UDP-N-acetylmuramoyl-L-alanyl-D-glutamate. ATP + UDP-N-acetylmuramoyl-L-alanine + D-Glutamate <=> ADP + Orthophosphate + UDP-N-acetylmuramoyl-L-alanyl-D-glutamate (R02783, EC 6.3.2.9). Catalysed by UDP-N-acetylmuramoylalanine--D-glutamate ligase: murD (CA_C3194).
* UDP-N-acetylmuramoyl-L-alanyl-gamma-D-glutamyl-L-lysine <=> UDPMurNAc(oyl-L-Ala-D-gamma-Glu-L-Lys-D-Ala-D-Ala). ATP + UDP-N-acetylmuramoyl-L-alanyl-gamma-D-glutamyl-L-lysine + D-Alanyl-D-alanine <=> ADP + Orthophosphate + UDPMurNAc(oyl-L-Ala-D-gamma-Glu-L-Lys-D-Ala-D-Ala) (R04573, EC 6.3.2.10). Catalysed by UDP-N-acetylmuramoyl-tripeptide--D-alanyl-D-alanine ligase: murF.
* UDPMurNAc(oyl-L-Ala-D-gamma-Glu-L-Lys-D-Ala-D-Ala) <=> MurAc(oyl-L-Ala-D-gamma-Glu-L-Lys-D-Ala-D-Ala)-diphospho-undecaprenol. UDPMurNAc(oyl-L-Ala-D-gamma-Glu-L-Lys-D-Ala-D-Ala) + di-trans,poly-cis-Undecaprenyl phosphate <=> UMP + MurAc(oyl-L-Ala-D-gamma-Glu-L-Lys-D-Ala-D-Ala)-diphospho-undecaprenol (R05629, EC 2.7.8.13). Catalysed by phospho-N-acetylmuramoyl-pentapeptide-transferase: mraY.
* MurAc(oyl-L-Ala-D-gamma-Glu-L-Lys-D-Ala-D-Ala)-diphospho-undecaprenol <=> Undecaprenyl-diphospho-N-acetylmuramoyl-(N-acetylglucosamine)-L-alanyl-gamma-D-glutamyl-L-lysyl-D-alanyl-D-alanine. MurAc(oyl-L-Ala-D-gamma-Glu-L-Lys-D-Ala-D-Ala)-diphospho-undecaprenol + UDP-N-acetyl-alpha-D-glucosamine <=> Undecaprenyl-diphospho-N-acetylmuramoyl-(N-acetylglucosamine)-L-alanyl-gamma-D-glutamyl-L-lysyl-D-alanyl-D-alanine + UDP (R05662, EC 2.4.1.227). Catalysed by UDP-N-acetylglucosamine--N-acetylmuramyl-(pentapeptide) pyrophosphoryl-undecaprenol N-acetylglucosamine transferase: murG.
* Undecaprenyl-diphospho-N-acetylmuramoyl-(N-acetylglucosamine)-L-alanyl-gamma-D-glutamyl-L-lysyl-D-alanyl-D-alanine <=> Undecaprenyl-diphospho-N-acetylmuramoyl-(N-acetylglucosamine)-L-alanyl-D-isoglutaminyl-L-lysyl-D-alanyl-D-alanine. ATP + Undecaprenyl-diphospho-N-acetylmuramoyl-(N-acetylglucosamine)-L-alanyl-gamma-D-glutamyl-L-lysyl-D-alanyl-D-alanine + Ammonia <=> ADP + Orthophosphate + Undecaprenyl-diphospho-N-acetylmuramoyl-(N-acetylglucosamine)-L-alanyl-D-isoglutaminyl-L-lysyl-D-alanyl-D-alanine (R05030, EC 6.3.5.13). Catalysed by lipid II isoglutaminyl synthase (glutamine-hydrolysing): CA_C0961; lipid II isoglutaminyl synthase (glutamine-hydrolysing): CA_C0962.
* XTP <=> Xanthosine 5'-phosphate. XTP + H2O <=> Xanthosine 5'-phosphate + Diphosphate (R02720, EC 3.6.1.66). Catalysed by XTP/dITP diphosphohydrolase: CA_C2665.
* Pantetheine <=> Pantetheine 4'-phosphate. ATP + Pantetheine <=> ADP + Pantetheine 4'-phosphate (R02971, EC 2.7.1.33). Catalysed by type III pantothenate kinase: CA_C3200.
* 3-Mercaptolactate <=> Mercaptopyruvate. 3-Mercaptolactate + NAD+ <=> Mercaptopyruvate + NADH + H+ (R03104, EC 1.1.1.27). Catalysed by L-lactate dehydrogenase: ldh, CA_C3552.
* UDP-N-acetylmuramoyl-L-alanine <=> UDP-N-acetylmuramate. ATP + UDP-N-acetylmuramate + L-Alanine <=> ADP + Orthophosphate + UDP-N-acetylmuramoyl-L-alanine (R03193, EC 6.3.2.8). Catalysed by UDP-N-acetylmuramate--alanine ligase: murC (CA_C3225).
* O-Acetyl-L-homoserine <=> L-Cystathionine. O-Acetyl-L-homoserine + L-Cysteine <=> L-Cystathionine + Acetate (R03217, EC 2.5.1.48). Catalysed by cystathionine gamma-synthase: CA_C0390.
* 2',3'-Cyclic AMP <=> 3'-AMP. 2',3'-Cyclic AMP + H2O <=> 3'-AMP (R03537, EC 3.1.4.16). Catalysed by 2',3'-cyclic-nucleotide 2'-phosphodiesterase / 3'-nucleotidase: CA_C1963; 2',3'-cyclic-nucleotide 2'-phosphodiesterase / 3'-nucleotidase / 5'-nucleotidase: CA_C0353.
* 3'-AMP <=> Adenosine. 3'-AMP + H2O <=> Adenosine + Orthophosphate (R01562, EC 3.1.3.6). Catalysed by 2',3'-cyclic-nucleotide 2'-phosphodiesterase / 3'-nucleotidase: CA_C1963; 2',3'-cyclic-nucleotide 2'-phosphodiesterase / 3'-nucleotidase / 5'-nucleotidase: CA_C0353.
* 2',3'-Cyclic UMP <=> 3'-UMP. 2',3'-Cyclic UMP + H2O <=> 3'-UMP (R03538, EC 3.1.4.16). Catalysed by 2',3'-cyclic-nucleotide 2'-phosphodiesterase / 3'-nucleotidase: CA_C1963; 2',3'-cyclic-nucleotide 2'-phosphodiesterase / 3'-nucleotidase / 5'-nucleotidase: CA_C0353.
* 3'-UMP <=> Uridine. 3'-UMP + H2O <=> Uridine + Orthophosphate (R01877, EC 3.1.3.6). Catalysed by 2',3'-cyclic-nucleotide 2'-phosphodiesterase / 3'-nucleotidase: CA_C1963; 2',3'-cyclic-nucleotide 2'-phosphodiesterase / 3'-nucleotidase / 5'-nucleotidase: CA_C0353.
* Butanal <=> 1-Butanol. Butanal + NADH + H+ <=> 1-Butanol + NAD+ (R03544, EC 1.1.1.-). Catalysed by butanol dehydrogenase: bdhB (CA_C3298), bdhA (CA_C3299).
* Butanal <=> 1-Butanol. Butanal + NADPH + H+ <=> 1-Butanol + NADP+ (R03545, EC 1.1.1.-). Catalysed by butanol dehydrogenase: bdhB, bdhA.
* Carbamate <=> Carbamoyl phosphate. ATP + Carbamate <=> ADP + Carbamoyl phosphate (R01395, EC 6.3.5.5). Catalysed by carbamoyl-phosphate synthase large subunit: CA_C2189, carB; carbamoyl-phosphate synthase small subunit: carA.
* D-Allose 6-phosphate <=> D-Allulose 6-phosphate (R09030, EC 5.3.1.6). Catalysed by ribose 5-phosphate isomerase B: CA_C0726, CA_C2880.
* L-Selenocysteine <=> L-Alanine + Hydrogen selenide. L-Selenocysteine + Reduced acceptor <=> Hydrogen selenide + L-Alanine + Acceptor (R03599, EC 4.4.1.16). Catalysed by cysteine desulfurase / selenocysteine lyase: CA_C3291.
* Phylloquinone <=> Phylloquinol. Phylloquinone + NADH + H+ <=> Phylloquinol + NAD+ (R03816, EC 1.6.5.2). Catalysed by NAD(P)H dehydrogenase (quinone): CA_C0018.
* Glutaminyl-tRNA <=> L-Glutamyl-tRNA(Gln). Glutaminyl-tRNA + L-Glutamate + Orthophosphate + ADP <=> L-Glutamyl-tRNA(Gln) + L-Glutamine + ATP + H2O (R03905, EC 6.3.5.7). Catalysed by aspartyl-tRNA(Asn)/glutamyl-tRNA(Gln) amidotransferase subunit A: gatA (CA_C2670), gatA (CA_C2977); aspartyl-tRNA(Asn)/glutamyl-tRNA(Gln) amidotransferase subunit B: gatB (CA_C2669), gatB (CA_C2976); aspartyl-tRNA(Asn)/glutamyl-tRNA(Gln) amidotransferase subunit C: gatC (CA_C2671), gatC (CA_C2978).
* 2',3'-Cyclic CMP <=> 3'-CMP. 2',3'-Cyclic CMP + H2O <=> 3'-CMP (R03929, EC 3.1.4.16). Catalysed by 2',3'-cyclic-nucleotide 2'-phosphodiesterase / 3'-nucleotidase: CA_C1963; 2',3'-cyclic-nucleotide 2'-phosphodiesterase / 3'-nucleotidase / 5'-nucleotidase: CA_C0353.
* 3'-CMP <=> Cytidine. 3'-CMP + H2O <=> Cytidine + Orthophosphate (R02370, EC 3.1.3.6). Catalysed by 2',3'-cyclic-nucleotide 2'-phosphodiesterase / 3'-nucleotidase: CA_C1963; 2',3'-cyclic-nucleotide 2'-phosphodiesterase / 3'-nucleotidase / 5'-nucleotidase: CA_C0353.
* 2-Methylbut-2-enoyl-CoA <=> (S)-2-Methylbutanoyl-CoA. (S)-2-Methylbutanoyl-CoA + Acceptor <=> 2-Methylbut-2-enoyl-CoA + Reduced acceptor (R03172, EC 1.3.8.1). Catalysed by butyryl-CoA dehydrogenase: bcd.
* O-1-Alk-1-enyl-2-acyl-sn-glycero-3-phosphoethanolamine <=> 1-Alkenyl-2-acylglycerol. O-1-Alk-1-enyl-2-acyl-sn-glycero-3-phosphoethanolamine + H2O <=> 1-Alkenyl-2-acylglycerol + Ethanolamine phosphate (R07381, EC 3.1.4.3). Catalysed by phospholipase C: CA_C1019, phlc.
* Phenylpropanoate <=> trans-Cinnamate. Phenylpropanoate + NAD+ <=> trans-Cinnamate + NADH + H+ (R02252, EC 1.3.1.31). Catalysed by 2-enoate reductase: CA_C3371.
* L-Selenocysteine <=> L-Selenocystathionine. O-Phosphorylhomoserine + L-Selenocysteine <=> L-Selenocystathionine + Orthophosphate (R04944, EC 2.5.1.48). Catalysed by cystathionine gamma-synthase: CA_C0390.
* L-Selenocystathionine <=> Selenohomocysteine. L-Selenocystathionine + H2O <=> Selenohomocysteine + Ammonia + Pyruvate (R04941, EC 4.4.1.13). Catalysed by cysteine-S-conjugate beta-lyase: CA_C0391, metB; cysteine-S-conjugate beta-lyase: PatB.
* Selenohomocysteine <=> L-Selenomethionine. Selenohomocysteine + 5-Methyltetrahydropteroyltri-L-glutamate <=> L-Selenomethionine + Tetrahydropteroyltri-L-glutamate (R09365, EC 2.1.1.13). Catalysed by 5-methyltetrahydrofolate--homocysteine methyltransferase: metH; methionine synthase / methylenetetrahydrofolate reductase (NADH): CA_C0291.
* L-Selenomethionine <=> Selenomethionyl-tRNA(Met). ATP + L-Selenomethionine + tRNA(Met) <=> AMP + Diphosphate + Selenomethionyl-tRNA(Met) (R04773, EC 6.1.1.10). Catalysed by methionyl-tRNA synthetase: metG (CA_C2991).
* L-Selenocysteine <=> L-Selenocystathionine. O-Succinyl-L-homoserine + L-Selenocysteine <=> L-Selenocystathionine + Succinate (R04946, EC 2.5.1.48). Catalysed by cystathionine gamma-synthase: CA_C0390.
* 2',3'-Cyclic GMP <=> Guanosine 3'-phosphate. 2',3'-Cyclic GMP + H2O <=> Guanosine 3'-phosphate (R05135, EC 3.1.4.16). Catalysed by 2',3'-cyclic-nucleotide 2'-phosphodiesterase / 3'-nucleotidase: CA_C1963; 2',3'-cyclic-nucleotide 2'-phosphodiesterase / 3'-nucleotidase / 5'-nucleotidase: CA_C0353.
* Guanosine 3'-phosphate <=> Guanosine. Guanosine 3'-phosphate + H2O <=> Guanosine + Orthophosphate (R02148, EC 3.1.3.6). Catalysed by 2',3'-cyclic-nucleotide 2'-phosphodiesterase / 3'-nucleotidase: CA_C1963; 2',3'-cyclic-nucleotide 2'-phosphodiesterase / 3'-nucleotidase / 5'-nucleotidase: CA_C0353.
* trans-3-Chloroallyl aldehyde <=> trans-3-Chloro-2-propene-1-ol. trans-3-Chloro-2-propene-1-ol + NAD+ <=> trans-3-Chloroallyl aldehyde + NADH + H+ (R05233, EC 1.1.1.1). Catalysed by S-(hydroxymethyl)glutathione dehydrogenase / alcohol dehydrogenase: CA_C3375; acetaldehyde dehydrogenase / alcohol dehydrogenase: adhe, adhe1.
* cis-3-Chloroallyl aldehyde <=> cis-3-Chloro-2-propene-1-ol. cis-3-Chloro-2-propene-1-ol + NAD+ <=> cis-3-Chloroallyl aldehyde + NADH + H+ (R05234, EC 1.1.1.1). Catalysed by S-(hydroxymethyl)glutathione dehydrogenase / alcohol dehydrogenase: CA_C3375; acetaldehyde dehydrogenase / alcohol dehydrogenase: adhe, adhe1.
* Chloroacetic acid <=> Glycolate. Chloroacetic acid + H2O <=> Glycolate + Hydrochloric acid (R05287, EC 3.8.1.2). Catalysed by 2-haloacid dehalogenase: CA_C1776.
* Cobalt-precorrin 3 <=> Cobalt-precorrin 4. Cobalt-precorrin 3 + S-Adenosyl-L-methionine <=> Cobalt-precorrin 4 + S-Adenosyl-L-homocysteine (R05809, EC 2.1.1.131). Catalysed by precorrin-3B C17-methyltransferase / cobalt-factor III methyltransferase: cbiH_cobJ.
* L-Allothreonine <=> Glycine. L-Allothreonine <=> Glycine + Acetaldehyde (R06171, EC 4.1.2.48). Catalysed by threonine aldolase: CA_C3420.
* N-Acetyl-D-galactosamine <=> N-Acetyl-D-galactosamine 6-phosphate. N-Acetyl-D-galactosamine + Protein N(pi)-phospho-L-histidine <=> N-Acetyl-D-galactosamine 6-phosphate + Protein histidine (R08366, EC 2.7.1.-). Catalysed by N-acetylgalactosamine PTS system EIIA component: CA_C1457.
* D-Galactosamine <=> D-Galactosamine 6-phosphate. D-Galactosamine + Protein N(pi)-phospho-L-histidine <=> D-Galactosamine 6-phosphate + Protein histidine (R08367, EC 2.7.1.-). Catalysed by N-acetylgalactosamine PTS system EIIA component: CA_C1457.
* scyllo-Inositol <=> 2,4,6/3,5-Pentahydroxycyclohexanone. scyllo-Inositol + NADP+ <=> 2,4,6/3,5-Pentahydroxycyclohexanone + NADPH + H+ (R09954, EC 1.1.1.-). Catalysed by scyllo-inositol 2-dehydrogenase (NADP+): CA_C1231.
* Linamarin <=> Acetone cyanohydrin. Linamarin + H2O <=> Acetone cyanohydrin + beta-D-Glucose (R10040, EC 3.2.1.21). Catalysed by beta-glucosidase: CA_C1075.
* (S)-2-Aminobutanoate <=> 2-Oxobutanoate. (S)-2-Aminobutanoate + 2-Oxoglutarate <=> 2-Oxobutanoate + L-Glutamate (R10991, EC 2.6.1.42). Catalysed by branched-chain amino acid aminotransferase: ilvE, CA_C2226.
* (S)-2-Aminobutanoate <=> gamma-L-Glutamyl-L-2-aminobutyrate. ATP + L-Glutamate + (S)-2-Aminobutanoate <=> ADP + Orthophosphate + gamma-L-Glutamyl-L-2-aminobutyrate (R10993, EC 6.3.2.2). Catalysed by glutamate---cysteine ligase: CA_C1539.
* Acyl-[acyl-carrier protein] <=> Acyl phosphate. Acyl-[acyl-carrier protein] + Orthophosphate <=> Acyl phosphate + Acyl-carrier protein (R12240, EC 2.3.1.274). Catalysed by phosphate acyltransferase: plsX (CA_C1746).
* Daidzin <=> Daidzein. Daidzin + H2O <=> Daidzein + beta-D-Glucose (R13051, EC 3.2.1.21). Catalysed by beta-glucosidase: CA_C1075.
* Kaempferol <=> Dihydrokaempferol (R13068). Catalysed by flavone/flavonol reductase: CA_C2528.
* Acyl-[acyl-carrier protein] + Malonyl-[acyl-carrier protein] <=> 3-Oxoacyl-[acyl-carrier protein] + CO2 + Acyl-carrier protein (R02768, EC 2.3.1.179). Catalysed by 3-oxoacyl-[acyl-carrier-protein] synthase II: pksF, fabF, abf.

## Other genes on the map
* atpB (CA_C2871): ATP synthase F0F1 subunit A [K02108]
* atpF (CA_C2869): ATP synthase F0F1 subunit B [K02109]
* atpE (CA_C2870): ATP synthase F0F1 subunit C [K02110]
* atpA (CA_C2867): ATP synthase F0F1 subunit alpha [K02111; EC 7.1.2.2, 7.2.2.1]
* atpD (CA_C2865): ATP synthase F0F1 subunit beta [K02112; EC 7.1.2.2, 7.2.2.1]
* atpH (CA_C2868): ATP synthase F0F1 subunit delta [K02113]
* atpC (CA_C2864): ATP synthase F0F1 subunit epsilon [K02114]
* atpG (CA_C2866): ATP synthase F0F1 subunit gamma [K02115]
* nagB (CA_C0187): glucosamine-6-phosphate deaminase [K02564; EC 3.5.99.6]
* CA_C0506: penicillin-binding protein [K05364]
* mrcB (CA_C2301): membrane carboxypeptidase mrcB [K05366; EC 2.4.99.28, 3.4.16.4]
* pbpA (CA_C1245): penicillin-binding protein 2 [K05515; EC 3.4.16.4]
* pbpA (CA_C1246): penicillin-binding protein 2 [K05515; EC 3.4.16.4]
* pbpA (CA_C1247): penicillin-binding protein 2 [K05515; EC 3.4.16.4]
* dacB (CA_C1267): D-alanyl-D-alanine carboxypeptidase [K07258; EC 3.4.16.4]
* CA_C2057: D-alanyl-D-alanine carboxypeptidase [K07258; EC 3.4.16.4]
* dacF (CA_C2063): D-alanyl-D-alanine carboxypeptidase [K07258; EC 3.4.16.4]
* CA_C3297: D-alanyl-D-alanine carboxypeptidase [K07260; EC 3.4.17.14]
* spoVD (CA_C2130): stage V sporulation protein D [K08384]

## Modules complete in this genome
* Lysine biosynthesis, DAP aminotransferase pathway, aspartate => lysine (M00527)
* Valine/isoleucine biosynthesis, pyruvate => valine / 2-oxobutanoate => isoleucine (M00019)
* Cysteine biosynthesis, serine => cysteine (M00021)
* Tryptophan biosynthesis, chorismate => tryptophan (M00023)
* Histidine biosynthesis, PRPP => histidine (M00026)
* Ornithine biosynthesis, glutamate => ornithine (M00028)
* De novo pyrimidine biosynthesis, glutamine (+ PRPP) => UMP (M00051)
* C1-unit interconversion, prokaryotes (M00140)
* Formaldehyde assimilation, ribulose monophosphate pathway (M00345)
* Citrate cycle, first carbon oxidation, oxaloacetate => 2-oxoglutarate (M00010)
* Glycolysis, core module involving three-carbon compounds (M00002)
* PRPP biosynthesis, ribose-5P => PRPP (M00005)
* Glycolysis (Embden-Meyerhof pathway), glucose => pyruvate (M00001)
* NAD biosynthesis, aspartate => quinolinate => NAD (M00115)
* Pantothenate biosynthesis, valine/L-aspartate => pantothenate (M00119)
* Pentose phosphate pathway, non-oxidative phase, fructose-6P => ribose-5P (M00007)
* Proline biosynthesis, glutamate => proline (M00015)
* Lysine biosynthesis, succinyl-DAP pathway, aspartate => lysine (M00016)
* Methionine biosynthesis, aspartate => homoserine => methionine (M00017)
* Threonine biosynthesis, aspartate => homoserine => threonine (M00018)
* Coenzyme A biosynthesis, pantothenate => CoA (M00120)
* UDP-Glc biosynthesis, Glc => UDP-Glc (M00549)
* Galactose degradation, Leloir pathway, galactose => alpha-D-glucose-1P (M00632)
* UDP-Gal biosynthesis, Gal => UDP-Gal (M00554)
* Galacturonate degradation, bacteria, galacturonate => pyruvate + glyceraldehyde-3P (M00631)
* F-type ATPase, prokaryotes and chloroplasts (M00157)
* Phosphate acetyltransferase-acetate kinase pathway, acetyl-CoA => acetate (M00579)
* Pentose phosphate pathway, archaea, fructose-6P => ribose-5P (M00580)
* Leucine biosynthesis, 2-oxoisovalerate => 2-oxoisocaproate (M00432)
* Fatty acid biosynthesis, initiation (M00082)
* Fatty acid biosynthesis, elongation (M00083)
* Pyruvate oxidation, pyruvate => acetyl-CoA (M00307)
* Phosphatidylethanolamine (PE) biosynthesis, PA => PS => PE (M00093)
* Nitrogen fixation, nitrogen => ammonia (M00175)
* Arginine biosynthesis, ornithine => arginine (M00844)
* Heme biosynthesis, archaea, siroheme => heme (M00847)
* dTDP-L-Rha biosynthesis, Glc-1P => dTDP-L-Rha (M00793)
* Glycogen biosynthesis, glucose-1P => glycogen/starch (M00854)
* UDP-GlcNAc biosynthesis, prokaryotes, Fru-6P => UDP-GlcNAc (M00909)
* Pyridoxal phosphate biosynthesis, R5P + glyceraldehyde-3P + glutamine => pyridoxal-P (M00916)
* Thiamine salvage pathway, HMP/HET => TMP (M00899)
* Cobalamin biosynthesis, anaerobic, uroporphyrinogen III => sirohydrochlorin => cobyrinate a,c-diamide (M00924)
* UDP-MurNAc biosynthesis, Fru-6P => UDP-MurNAc (M00995)
* GDP-L-Fuc biosynthesis, GDP-Man => GDP-L-Fuc (M01016)
* GDP-DDmanHep biosynthesis, sedoheptulose-7P => GDP-DDmanHep (M01028)
* UDP-Galf biosynthesis, UDP-Glc => UDP-Galf (M01004)
* GDP-Man biosynthesis, Fru-6P => GDP-Man (M01000)

## Related pathways
* Glycolysis / Gluconeogenesis; Citrate cycle (TCA cycle); Pentose phosphate pathway; Pentose and glucuronate interconversions; Fructose and mannose metabolism; Galactose metabolism; Fatty acid biosynthesis; Fatty acid degradation; Ubiquinone and other terpenoid-quinone biosynthesis; Oxidative phosphorylation; Arginine biosynthesis; Purine metabolism; Pyrimidine metabolism; Alanine, aspartate and glutamate metabolism; Glycine, serine and threonine metabolism; Monobactam biosynthesis; Cysteine and methionine metabolism; Valine, leucine and isoleucine degradation; Valine, leucine and isoleucine biosynthesis; Lysine biosynthesis; Lysine degradation; Arginine and proline metabolism; Carbapenem biosynthesis; Histidine metabolism; Tyrosine metabolism; Phenylalanine metabolism; Benzoate degradation; Phenylalanine, tyrosine and tryptophan biosynthesis; Novobiocin biosynthesis; beta-Alanine metabolism; Taurine and hypotaurine metabolism; Selenocompound metabolism; Cyanoamino acid metabolism; D-Amino acid metabolism; Glutathione metabolism; Starch and sucrose metabolism; Amino sugar and nucleotide sugar metabolism; Streptomycin biosynthesis; Polyketide sugar unit biosynthesis; Acarbose and validamycin biosynthesis; Lipopolysaccharide biosynthesis; O-Antigen nucleotide sugar biosynthesis; O-Antigen repeat unit biosynthesis; Exopolysaccharide biosynthesis; Peptidoglycan biosynthesis; Teichoic acid biosynthesis; Glycerolipid metabolism; Inositol phosphate metabolism; Glycerophospholipid metabolism; Pyruvate metabolism; Chloroalkane and chloroalkene degradation; Naphthalene degradation; Aminobenzoate degradation; Glyoxylate and dicarboxylate metabolism; Nitrotoluene degradation; Propanoate metabolism; Butanoate metabolism; C5-Branched dibasic acid metabolism; One carbon pool by folate; Methane metabolism; Carbon fixation by Calvin cycle; Other carbon fixation pathways; Thiamine metabolism; Riboflavin metabolism; Vitamin B6 metabolism; Nicotinate and nicotinamide metabolism; Pantothenate and CoA biosynthesis; Biotin metabolism; Folate biosynthesis; Porphyrin metabolism; Terpenoid backbone biosynthesis; Nitrogen metabolism; Sulfur metabolism; Degradation of flavonoids; Biosynthesis of various plant secondary metabolites
